Biosynthesis of amino acids - Vibrio sp. BS-M-Sm-2
KEGG pathway vibr01230
Organism: Vibrio sp. BS-M-Sm-2
The steps and any description are KEGG's general ones. This genome's genes are matched to them by orthology.
Only part of this genome's gene assignments is listed here.
Class: Pathway map

Threonine biosynthesis, aspartate => homoserine => threonine (module M00018, partly present)
(1) L-Aspartate => 4-Phospho-L-aspartate. ATP + L-Aspartate <=> ADP + 4-Phospho-L-aspartate (R00480, EC 2.7.2.4). Catalysed by aspartate kinase: lysC (ACJ3Y0_06895); bifunctional aspartokinase / homoserine dehydrogenase 1: thrA (ACJ3Y0_06055).
(2) 4-Phospho-L-aspartate => L-Aspartate 4-semialdehyde. Reaction R02291.
(3) L-Aspartate 4-semialdehyde => L-Homoserine. L-Homoserine + NAD+ <=> L-Aspartate 4-semialdehyde + NADH + H+ (R01773, EC 1.1.1.3). Catalysed by bifunctional aspartokinase / homoserine dehydrogenase 1: thrA. Alternatively: L-Homoserine + NADP+ <=> L-Aspartate 4-semialdehyde + NADPH + H+ (R01775, EC 1.1.1.3). Catalysed by bifunctional aspartokinase / homoserine dehydrogenase 1: thrA.
(4) L-Homoserine => O-Phospho-L-homoserine. ATP + L-Homoserine <=> ADP + O-Phospho-L-homoserine (R01771, EC 2.7.1.39). Catalysed by homoserine kinase: thrB (ACJ3Y0_06050).
(5) O-Phospho-L-homoserine => L-Threonine. Reaction R01466.

Tyrosine biosynthesis, chorismate => HPP => tyrosine (module M00025, partly present)
(1) Chorismate <=> Prephenate (R01715, EC 5.4.99.5). Catalysed by chorismate mutase / prephenate dehydrogenase: tyrA (ACJ3Y0_05800).
(2) Prephenate => 3-(4-Hydroxyphenyl)pyruvate. Prephenate + NAD+ <=> 3-(4-Hydroxyphenyl)pyruvate + CO2 + NADH + H+ (R01728, EC 1.3.1.12). Catalysed by chorismate mutase / prephenate dehydrogenase: tyrA.
(3) 3-(4-Hydroxyphenyl)pyruvate => L-Tyrosine. L-Tyrosine + 2-Oxoglutarate <=> 3-(4-Hydroxyphenyl)pyruvate + L-Glutamate (R00734, EC 2.6.1.9). Catalysed by histidinol-phosphate aminotransferase: hisC (ACJ3Y0_02935), hisC (ACJ3Y0_14585).

Ornithine biosynthesis, glutamate => ornithine (module M00028, partly present)
(1) L-Glutamate => N-Acetyl-L-glutamate. Acetyl-CoA + L-Glutamate <=> CoA + N-Acetyl-L-glutamate (R00259, EC 2.3.1.1). Catalysed by amino-acid N-acetyltransferase: argA (ACJ3Y0_05015).
(2) N-Acetyl-L-glutamate => N-Acetyl-L-glutamate 5-phosphate. ATP + N-Acetyl-L-glutamate <=> ADP + N-Acetyl-L-glutamate 5-phosphate (R02649, EC 2.7.2.8). Catalysed by acetylglutamate kinase: argB (ACJ3Y0_09970).
(3) N-Acetyl-L-glutamate 5-phosphate => N-Acetyl-L-glutamate 5-semialdehyde. N-Acetyl-L-glutamate 5-semialdehyde + Orthophosphate + NADP+ <=> N-Acetyl-L-glutamate 5-phosphate + NADPH + H+ (R03443, EC 1.2.1.38). Catalysed by N-acetyl-gamma-glutamyl-phosphate reductase: argC (ACJ3Y0_09965).
(4) N-Acetyl-L-glutamate 5-semialdehyde => N-Acetylornithine. Reaction R02283.
(5) N-Acetylornithine => L-Ornithine. Reaction R00669 or R02282.

Further reactions
  Pyruvate => (S)-2-Acetolactate. (S)-2-Acetolactate + CO2 <=> 2 Pyruvate (R00226, EC 2.2.1.6). Catalysed by acetolactate synthase I/III small subunit: ilvN (ACJ3Y0_06540).
  2-Oxobutanoate => (S)-2-Aceto-2-hydroxybutanoate. Pyruvate + 2-Oxobutanoate <=> (S)-2-Aceto-2-hydroxybutanoate + CO2 (R08648, EC 2.2.1.6). Catalysed by acetolactate synthase I/III small subunit: ilvN.
  (2S,4S)-4-Hydroxy-2,3,4,5-tetrahydrodipicolinate => 2,3,4,5-Tetrahydrodipicolinate. 2,3,4,5-Tetrahydrodipicolinate + NAD+ + H2O <=> (2S,4S)-4-Hydroxy-2,3,4,5-tetrahydrodipicolinate + NADH + H+ (R04198, EC 1.17.1.8). Catalysed by 4-hydroxy-tetrahydrodipicolinate reductase: dapB (ACJ3Y0_06165).
  (2S,4S)-4-Hydroxy-2,3,4,5-tetrahydrodipicolinate => 2,3,4,5-Tetrahydrodipicolinate. 2,3,4,5-Tetrahydrodipicolinate + NADP+ + H2O <=> (2S,4S)-4-Hydroxy-2,3,4,5-tetrahydrodipicolinate + NADPH + H+ (R04199, EC 1.17.1.8). Catalysed by 4-hydroxy-tetrahydrodipicolinate reductase: dapB.
  LL-2,6-Diaminoheptanedioate <=> meso-2,6-Diaminoheptanedioate (R02735, EC 5.1.1.7). Catalysed by diaminopimelate epimerase: dapF (ACJ3Y0_09120).
  2,3,4,5-Tetrahydrodipicolinate => N-Succinyl-2-L-amino-6-oxoheptanedioate. Succinyl-CoA + 2,3,4,5-Tetrahydrodipicolinate + H2O <=> CoA + N-Succinyl-2-L-amino-6-oxoheptanedioate (R04365, EC 2.3.1.117). Catalysed by 2,3,4,5-tetrahydropyridine-2,6-dicarboxylate N-succinyltransferase: dapD (ACJ3Y0_05080).
  2-Dehydro-3-deoxy-D-arabino-heptonate 7-phosphate => 3-Dehydroquinate. 2-Dehydro-3-deoxy-D-arabino-heptonate 7-phosphate <=> 3-Dehydroquinate + Orthophosphate (R03083, EC 4.2.3.4). Catalysed by 3-dehydroquinate synthase: aroB (ACJ3Y0_10050).
  Glycerone phosphate <=> D-Glyceraldehyde 3-phosphate. D-Glyceraldehyde 3-phosphate <=> Glycerone phosphate (R01015, EC 5.3.1.1). Catalysed by triosephosphate isomerase (TIM): tpiA (ACJ3Y0_09850).
  Phosphoenolpyruvate => Pyruvate. ATP + Pyruvate <=> ADP + Phosphoenolpyruvate (R00200, EC 2.7.1.40). Catalysed by pyruvate kinase: pykF (ACJ3Y0_06525), pyk (ACJ3Y0_13975).
  L-Threonine => 2-Oxobutanoate. L-Threonine <=> 2-Oxobutanoate + Ammonia (R00996, EC 4.3.1.19). Catalysed by threonine dehydratase: ilvA (ACJ3Y0_08640).
  L-Methionine => S-Adenosyl-L-methionine. Orthophosphate + Diphosphate + S-Adenosyl-L-methionine <=> ATP + L-Methionine + H2O (R00177, EC 2.5.1.6). Catalysed by S-adenosylmethionine synthetase: metK (ACJ3Y0_10990).
  S-Adenosyl-L-homocysteine => S-Ribosyl-L-homocysteine. S-Adenosyl-L-homocysteine + H2O <=> S-Ribosyl-L-homocysteine + Adenine (R00194, EC 3.2.2.9). Catalysed by adenosylhomocysteine nucleosidase: mtnN (ACJ3Y0_06125).
  D-Fructose 6-phosphate <=> D-Fructose 1,6-bisphosphate. ATP + D-Fructose 6-phosphate <=> ADP + D-Fructose 1,6-bisphosphate (R00756, EC 2.7.1.11). Catalysed by 6-phosphofructokinase 1: pfkA (ACJ3Y0_09845).
  O-Phospho-L-serine => L-Serine. O-Phospho-L-serine + H2O <=> L-Serine + Orthophosphate (R00582, EC 3.1.3.3). Catalysed by phosphoserine phosphatase: serB (ACJ3Y0_11870).
  Phenylpyruvate => L-Phenylalanine. L-Phenylalanine + 2-Oxoglutarate <=> Phenylpyruvate + L-Glutamate (R00694, EC 2.6.1.9). Catalysed by histidinol-phosphate aminotransferase: hisC.
  Citrate <=> Isocitrate (R01324, EC 4.2.1.3). Catalysed by aconitate hydratase 2 / 2-methylisocitrate dehydratase: acnB (ACJ3Y0_11540).
  L-Serine => O-Acetyl-L-serine. L-Serine + Acetyl-CoA <=> O-Acetyl-L-serine + CoA (R00586, EC 2.3.1.30). Catalysed by serine O-acetyltransferase: cysE (ACJ3Y0_07580).
  D-erythro-1-(Imidazol-4-yl)glycerol 3-phosphate => 3-(Imidazol-4-yl)-2-oxopropyl phosphate. D-erythro-1-(Imidazol-4-yl)glycerol 3-phosphate <=> 3-(Imidazol-4-yl)-2-oxopropyl phosphate + H2O (R03457, EC 4.2.1.19). Catalysed by imidazoleglycerol-phosphate dehydratase / histidinol-phosphatase: hisB (ACJ3Y0_02930).
  3-(Imidazol-4-yl)-2-oxopropyl phosphate => L-Histidinol phosphate. L-Histidinol phosphate + 2-Oxoglutarate <=> 3-(Imidazol-4-yl)-2-oxopropyl phosphate + L-Glutamate (R03243, EC 2.6.1.9). Catalysed by histidinol-phosphate aminotransferase: hisC.
  L-Histidinol phosphate => L-Histidinol. L-Histidinol phosphate + H2O <=> L-Histidinol + Orthophosphate (R03013, EC 3.1.3.15). Catalysed by imidazoleglycerol-phosphate dehydratase / histidinol-phosphatase: hisB.
  L-Aspartate => L-Asparagine. ATP + L-Aspartate + L-Glutamine + H2O <=> AMP + Diphosphate + L-Asparagine + L-Glutamate (R00578, EC 6.3.5.4). Catalysed by asparagine synthase (glutamine-hydrolysing): asnB (ACJ3Y0_12940).
  L-Glutamine => L-Glutamate. 2 L-Glutamate + NADP+ <=> L-Glutamine + 2-Oxoglutarate + NADPH + H+ (R00114, EC 1.4.1.13). Catalysed by glutamate synthase (NADPH) large chain: gltB (ACJ3Y0_06110).
  L-Threonine <=> Glycine. L-Threonine <=> Glycine + Acetaldehyde (R00751, EC 4.1.2.48). Catalysed by threonine aldolase: ltaE (ACJ3Y0_21915).
  L-Serine => Pyruvate. L-Serine <=> Pyruvate + Ammonia (R00220, EC 4.3.1.19). Catalysed by threonine dehydratase: ilvA.

Modules complete in this genome
  Isoleucine biosynthesis, threonine => 2-oxobutanoate => isoleucine (M00570)
